KB1 (AGStecher/OMM12-Resource): L-cysteine biosynthesis VII (from S-sulfo-L-cysteine)
Organism: Enterococcus faecalis
4 reactions and 1 gene.

1. acetyl-CoA:L-serine O-acetyltransferase (rxn00423_c0), EC 2.3.1.30
   Acetyl-CoA + L-Serine -> CoA + O-Acetyl-L-serine  (cytosol)
   Genes: QQR10866_1

2. Glutathione:protein-disulfide oxidoreductase (rxn06256_c0), EC 1.8.4.2
   2 GSH + Insulin <-> Oxidized glutathione + Insulin dithiol  (cytosol)

3. Glutathione:protein-disulfide oxidoreductase (rxn06527_c0), EC 1.8.4.2
   Oxidized glutathione + Protein dithiol <-> 2 GSH + Protein disulfide  (cytosol)

4. glutaredoxin reductase (rxn08670_c0), EC 1.8.4.2
   2 GSH + glutaredoxin (oxidized) <-> Oxidized glutathione + glutaredoxin (reduced)  (cytosol)